Nucleotide metabolism - Clostridium sp. OS1-26
KEGG pathway cloo01232
Organism: Clostridium sp. OS1-26 (Prokaryotes > Bacteria > Clostridia > Clostridium)
Projected from a reference pathway through KEGG orthologs, so not all of it need apply to this organism.
Only part of this genome's gene assignments is listed here.
Class: Pathway map

Adenine ribonucleotide biosynthesis, IMP => ADP,ATP (module M00049, complete in this genome):
(1) IMP => N6-(1,2-Dicarboxyethyl)-AMP. Reaction R01135.
(2) N6-(1,2-Dicarboxyethyl)-AMP => AMP. N6-(1,2-Dicarboxyethyl)-AMP <=> Fumarate + AMP (R01083, EC 4.3.2.2). Catalysed by adenylosuccinate lyase: purB (RCG18_28140).
(3) AMP <=> ADP. Reaction R00127 or R00333.
(4) ADP <=> ATP. ATP + NDP <=> ADP + Nucleoside triphosphate (R00331, EC 2.7.4.6). Catalysed by nucleoside-diphosphate kinase: ndk (RCG18_20750).

Pyrimidine deoxyribonucleotide biosynthesis, UDP => dTTP (module M00938, partly present):
(1) UDP <=> dUDP. Reaction R02018.
(2) dUDP <=> dUTP. ATP + dUDP <=> ADP + dUTP (R02331, EC 2.7.4.6). Catalysed by nucleoside-diphosphate kinase: ndk.
(3) dUTP => dUMP. dUTP + H2O <=> dUMP + Diphosphate (R02100, EC 3.6.1.23). Catalysed by dUTP diphosphatase: dut (RCG18_12265).
(4) dUMP => dTMP. 5,10-Methylenetetrahydrofolate + dUMP + NADPH + H+ <=> Tetrahydrofolate + dTMP + NADP+ (R06613, EC 2.1.1.148). Catalysed by thymidylate synthase (FAD): thyX (RCG18_06175).
(5) dTMP => dTDP. ATP + dTMP <=> ADP + dTDP (R02094, EC 2.7.4.9). Catalysed by dTMP kinase: RCG18_07560.
(6) dTDP <=> dTTP. ATP + dTDP <=> ADP + dTTP (R02093, EC 2.7.4.6). Catalysed by nucleoside-diphosphate kinase: ndk.

Guanine ribonucleotide biosynthesis, IMP => GDP,GTP (module M00050, partly present):
(1) IMP => Xanthosine 5'-phosphate. IMP + NAD+ + H2O <=> Xanthosine 5'-phosphate + NADH + H+ (R01130, EC 1.1.1.205). Catalysed by IMP dehydrogenase: guaB (RCG18_04760).
(2) Xanthosine 5'-phosphate => GMP. ATP + Xanthosine 5'-phosphate + Ammonia <=> AMP + Diphosphate + GMP (R01230, EC 6.3.5.2). Catalysed by GMP synthase (glutamine-hydrolysing): guaA (RCG18_04755). Alternatively: ATP + Xanthosine 5'-phosphate + L-Glutamine + H2O <=> AMP + Diphosphate + GMP + L-Glutamate (R01231, EC 6.3.5.2). Catalysed by GMP synthase (glutamine-hydrolysing): guaA.
(3) GMP <=> GDP. Reaction R00332.
(4) GDP <=> GTP. ATP + GDP <=> ADP + GTP (R00330, EC 2.7.4.6). Catalysed by nucleoside-diphosphate kinase: ndk.

Deoxyribonucleotide biosynthesis, ADP/GDP/CDP/UDP => dATP/dGTP/dCTP/dUTP (module M00053, partly present):
(1) ADP => dADP. Reaction R02017.
(2) dADP <=> dATP. ATP + dADP <=> ADP + dATP (R01137, EC 2.7.4.6). Catalysed by nucleoside-diphosphate kinase: ndk.
(3) New starting compound: GDP => dGDP. Reaction R02019.
(4) dGDP <=> dGTP. ATP + dGDP <=> ADP + dGTP (R01857, EC 2.7.4.6). Catalysed by nucleoside-diphosphate kinase: ndk.
(5) New starting compound: CDP => dCDP. Reaction R02024.
(6) dCDP <=> dCTP. ATP + dCDP <=> ADP + dCTP (R02326, EC 2.7.4.6). Catalysed by nucleoside-diphosphate kinase: ndk.
(7) New starting compound: UDP <=> dUDP. Reaction R02018.
(8) dUDP <=> dUTP. Reaction R02331 (ndk), as in step 2 of module M00938.

Adenine ribonucleotide degradation, AMP => Urate (module M00958, partly present):
(1) AMP => IMP. Reaction R00181.
(2) IMP => Inosine. IMP + H2O <=> Inosine + Orthophosphate (R01126, EC 3.1.3.5). Catalysed by 5'/3'-nucleotidase: surE (RCG18_10135).
(3) From the substrate of step 1: AMP => Adenosine. AMP + H2O <=> Adenosine + Orthophosphate (R00183, EC 3.1.3.5). Catalysed by 5'/3'-nucleotidase: surE.
(4) Adenosine => Inosine. Adenosine + H2O <=> Inosine + Ammonia (R01560, EC 3.5.4.4). Catalysed by adenosine deaminase: add (RCG18_12205).
(5) Inosine <=> Hypoxanthine. Inosine + Orthophosphate <=> Hypoxanthine + alpha-D-Ribose 1-phosphate (R01863, EC 2.4.2.1). Catalysed by purine-nucleoside phosphorylase: deoD (RCG18_26955).
(6) Hypoxanthine => Xanthine. Reaction R01768 or R01769.
(7) Xanthine => Urate. Reaction R02103 or R02107.

Pyrimidine ribonucleotide biosynthesis, UMP => UDP/UTP,CDP/CTP (module M00052, partly present):
(1) UMP <=> UDP. ATP + UMP <=> ADP + UDP (R00158, EC 2.7.4.22). Catalysed by uridylate kinase: pyrH (RCG18_28325).
(2) UDP <=> UTP. ATP + UDP <=> ADP + UTP (R00156, EC 2.7.4.6). Catalysed by nucleoside-diphosphate kinase: ndk.
(3) UTP => CTP. Reaction R00571 or R00573.
(4) CTP <=> CDP. ATP + CDP <=> ADP + CTP (R00570, EC 2.7.4.6). Catalysed by nucleoside-diphosphate kinase: ndk.

Guanine ribonucleotide degradation, GMP => Urate (module M00959, partly present):
(1) GMP => Guanosine. GMP + H2O <=> Guanosine + Orthophosphate (R01227, EC 3.1.3.5). Catalysed by 5'/3'-nucleotidase: surE.
(2) Guanosine <=> Guanine. Guanosine + Orthophosphate <=> Guanine + alpha-D-Ribose 1-phosphate (R02147, EC 2.4.2.1, 2.4.2.15). Catalysed by purine-nucleoside phosphorylase: deoD; guanosine phosphorylase: RCG18_18805.
(3) Guanine => Xanthine. Reaction R01676.
(4) Xanthine => Urate. Reaction R02103 or R02107.

Further reactions:
  Hypoxanthine => IMP. IMP + Diphosphate <=> Hypoxanthine + 5-Phospho-alpha-D-ribose 1-diphosphate (R01132, EC 2.4.2.8). Catalysed by hypoxanthine phosphoribosyltransferase: hpt (RCG18_03240), hpt (RCG18_06350).
  dGMP => Deoxyguanosine. dGMP + H2O <=> Deoxyguanosine + Orthophosphate (R01968, EC 3.1.3.5). Catalysed by 5'/3'-nucleotidase: surE.
  Deoxyguanosine <=> Guanine. Deoxyguanosine + Orthophosphate <=> Guanine + 2-Deoxy-D-ribose 1-phosphate (R01969, EC 2.4.2.1). Catalysed by purine-nucleoside phosphorylase: deoD.
  Guanine => GMP. GMP + Diphosphate <=> Guanine + 5-Phospho-alpha-D-ribose 1-diphosphate (R01229, EC 2.4.2.8). Catalysed by hypoxanthine phosphoribosyltransferase: hpt.
  Uracil => UMP. UMP + Diphosphate <=> Uracil + 5-Phospho-alpha-D-ribose 1-diphosphate (R00966, EC 2.4.2.9). Catalysed by uracil phosphoribosyltransferase: upp (RCG18_08170); pyrimidine operon attenuation protein / uracil phosphoribosyltransferase: pyrR (RCG18_01130).
  UMP => Uridine. UMP + H2O <=> Uridine + Orthophosphate (R00963, EC 3.1.3.5). Catalysed by 5'/3'-nucleotidase: surE.
  CMP => Cytidine. CMP + H2O <=> Cytidine + Orthophosphate (R00511, EC 3.1.3.5). Catalysed by 5'/3'-nucleotidase: surE.
  CMP <=> CDP. ATP + CMP <=> ADP + CDP (R00512, EC 2.7.4.25). Catalysed by CMP/dCMP kinase: cmk (RCG18_27870).
  Cytidine => Uridine. Cytidine + H2O <=> Uridine + Ammonia (R01878, EC 3.5.4.5). Catalysed by cytidine deaminase: RCG18_26960.
  dUMP => dUDP. ATP + dUMP <=> ADP + dUDP (R02098, EC 2.7.4.9). Catalysed by dTMP kinase: RCG18_07560.
  dUMP => Deoxyuridine. dUMP + H2O <=> Deoxyuridine + Orthophosphate (R02102, EC 3.1.3.5). Catalysed by 5'/3'-nucleotidase: surE.
  dCMP => Deoxycytidine. dCMP + H2O <=> Deoxycytidine + Orthophosphate (R01664, EC 3.1.3.5). Catalysed by 5'/3'-nucleotidase: surE.
  dCMP <=> dCDP. ATP + dCMP <=> ADP + dCDP (R01665, EC 2.7.4.25). Catalysed by CMP/dCMP kinase: cmk.
  Deoxycytidine => Deoxyuridine. Deoxycytidine + H2O <=> Deoxyuridine + Ammonia (R02485, EC 3.5.4.5). Catalysed by cytidine deaminase: RCG18_26960.
  dTMP => Thymidine. dTMP + H2O <=> Thymidine + Orthophosphate (R01569, EC 3.1.3.5). Catalysed by 5'/3'-nucleotidase: surE.
  Adenosine <=> Adenine. Adenosine + Orthophosphate <=> Adenine + alpha-D-Ribose 1-phosphate (R01561, EC 2.4.2.1). Catalysed by purine-nucleoside phosphorylase: deoD.
  Xanthine => Xanthosine 5'-phosphate. Xanthosine 5'-phosphate + Diphosphate <=> Xanthine + 5-Phospho-alpha-D-ribose 1-diphosphate (R02142, EC 2.4.2.8). Catalysed by hypoxanthine phosphoribosyltransferase: hpt.
  Xanthosine 5'-phosphate => Xanthosine. Xanthosine 5'-phosphate + H2O <=> Xanthosine + Orthophosphate (R02719, EC 3.1.3.5). Catalysed by 5'/3'-nucleotidase: surE.
  Xanthosine <=> Xanthine. Xanthosine + Orthophosphate <=> Xanthine + alpha-D-Ribose 1-phosphate (R02297, EC 2.4.2.1). Catalysed by purine-nucleoside phosphorylase: deoD.
  ATP => ADP. ATP + H2O <=> ADP + Orthophosphate (R00086, EC 3.6.1.15). Catalysed by nucleoside-triphosphatase: RCG18_14330.
  ATP => dATP. ATP + Formate <=> dATP + CO2 + H2O (R11634, EC 1.1.98.6). Catalysed by ribonucleoside-triphosphate reductase (formate): nrdD (RCG18_07765).
  GTP => dGTP. GTP + Formate <=> dGTP + CO2 + H2O (R11633, EC 1.1.98.6). Catalysed by ribonucleoside-triphosphate reductase (formate): nrdD.
  UTP => dUTP. UTP + Formate <=> dUTP + CO2 + H2O (R11635, EC 1.1.98.6). Catalysed by ribonucleoside-triphosphate reductase (formate): nrdD.
  CTP => dCTP. CTP + Formate <=> dCTP + CO2 + H2O (R11636, EC 1.1.98.6). Catalysed by ribonucleoside-triphosphate reductase (formate): nrdD.
  dIDP <=> dITP. ATP + dIDP <=> ADP + dITP (R03530, EC 2.7.4.6). Catalysed by nucleoside-diphosphate kinase: ndk.
  2'-Deoxyinosine 5'-phosphate => Deoxyinosine. 2'-Deoxyinosine 5'-phosphate + H2O <=> Deoxyinosine + Orthophosphate (R12958, EC 3.1.3.5). Catalysed by 5'/3'-nucleotidase: surE.
  Deoxyinosine <=> Hypoxanthine. Deoxyinosine + Orthophosphate <=> Hypoxanthine + 2-Deoxy-D-ribose 1-phosphate (R02748, EC 2.4.2.1). Catalysed by purine-nucleoside phosphorylase: deoD.
  IDP <=> ITP. ATP + IDP <=> ADP + ITP (R00722, EC 2.7.4.6). Catalysed by nucleoside-diphosphate kinase: ndk.
  dAMP => Deoxyadenosine. dAMP + H2O <=> Deoxyadenosine + Orthophosphate (R02088, EC 3.1.3.5). Catalysed by 5'/3'-nucleotidase: surE.
  Deoxyadenosine => Deoxyinosine. Deoxyadenosine + H2O <=> Deoxyinosine + Ammonia (R02556, EC 3.5.4.4). Catalysed by adenosine deaminase: add.
  Deoxyadenosine <=> Adenine. Deoxyadenosine + Orthophosphate <=> Adenine + 2-Deoxy-D-ribose 1-phosphate (R02557, EC 2.4.2.1). Catalysed by purine-nucleoside phosphorylase: deoD.

Modules complete in this genome:
  Adenine ribonucleotide biosynthesis, IMP => ADP,ATP (M00049)
